One subsystem of EMBL GEMs Peptoniphilus duerdenii ATCC BAA 1640, a genome-scale metabolic model of Peptoniphilus duerdenii ATCC BAA 1640: 3 reactions and 7 genes.
The model file names no subsystems; reactions are grouped by the subsystem or pathway that their identifiers have in BiGG, VMH, KEGG or MetaCyc, so a group may be only a fragment of its pathway.

1. Citrate lyase, EC 4.1.3.6
   Citrate -> Acetate + Oxaloacetate  (cytosol)
   Genes: WP_008901994.1 and WP_008901995.1 and WP_008901996.1

2. Malate dehydrogenase, EC 1.1.1.37
   L-Malate + NAD+ <-> H+ + NADH + Oxaloacetate  (cytosol)
   Genes: WP_008902369.1

3. Fumarase, EC 4.2.1.2
   Fumarate + H2O <-> L-Malate  (cytosol)
   Genes: WP_008901249.1 or (WP_008901525.1 and WP_008901526.1)

Subsystem: Citric Acid Cycle